160.25 (emmamglass/PATHGENN): Exchange and demand reactions
Organism: Treponema pallidum
53 reactions.

Boundary reactions, extracellular, both ways: Co2+; Mn2+; L-Tyrosine; L-Phenylalanine; L-Threonine; Mg; Thiamin; L-Alanine; L-Glutamate; L-Leucine; L-Asparagine; Citrulline; Pyridoxol; N2; L-Histidine; L-Valine; Ca2+; Adenosine; Oxaloacetate; Cytidine; L-Cysteine; Nicotinamide; Nitrate; Cl-; Folate; L-Proline; L-Tryptophan; Fe2+; Trithionate; Deoxycytidine; PAN; K+; Phosphate; 2-Oxoglutarate; Na+; BIOT; D-Fructose; Riboflavin; L-Methionine; H+; H2O; D-glucose-6-phosphate; Nitrite; Menaquinol 8; L-Arginine; L-Aspartate; L-Glutamine; Glycine; L-Isoleucine; L-Lysine; L-Serine; D-Glucose.
Boundary reactions, cytosol, leaves the system: Biomass.